Membrane Lipid Metabolism in an organism or community that the file does not name
Subsystem of workspaceTestingODEs (franciscozorrilla/Chalmers-iGEM2018), a genome-scale metabolic model of an organism or community that the file does not name. It holds 5 reactions.

- Acetyl-ACP + CoA ⇌ Acetyl-CoA in the c_bth. Acetyl-CoA ACP transacylase (EC 2.3.1.-, 2.3.1.179, 2.3.1.180), no gene assigned.
- Acetyl-CoA + ATP + Bicarbonate → ADP + Malonyl-CoA + Phosphate in the c_bth. acetyl-CoA carboxylase (EC 6.4.1.2), no gene assigned.
- CoA + Malonyl-[acyl-carrier protein] ⇌ Malonyl-CoA in the c_bth. Malonyl-CoA-ACP transacylase (EC 2.3.1.-, 2.3.1.0, 2.3.1.39), no gene assigned.
- Acetyl-CoA + Malonyl-[acyl-carrier protein] → Acetoacetyl-ACP + CO2 + CoA in the c_bth. beta-ketoacyl-ACP synthase (2) (EC 2.3.1.180), no gene assigned.
- Acetyl-ACP + Malonyl-[acyl-carrier protein] → Acetoacetyl-ACP + CO2 in the c_bth. beta-ketoacyl-ACP synthase (EC 2.3.1.-, 2.3.1.179, 2.3.1.180), no gene assigned.